1261063.4 (emmamglass/bacterialvaginosis_interactions): Streptomycin biosynthesis
Organism: Gardnerella pickettii JCP8017B
6 reactions and 8 genes.
The model file names no subsystems; reactions are grouped by the subsystem or pathway that their identifiers have in BiGG, VMH, KEGG or MetaCyc, so a group may be only a fragment of its pathway.
Gene identifiers with a prefix, such as gvg:HMPREF0421_20264, appear to be sequence matches in KEGG and can belong to other species.

1. 1D-myo-inositol-3-phosphate lyase (isomerizing), EC 5.5.1.4
   6-O-phosphonato-alpha-D-glucopyranose → Inositol 3-phosphate  (cytosol)
   Genes: gvg:HMPREF0421_20264

2. Myo-Inositol-1(Or 4)-Monophosphatase, EC 3.1.3.25
   H2O + Inositol 3-phosphate → Phosphate + L-Inositol  (cytosol)
   Genes: gvg:HMPREF0421_20796

3. Hexokinase, EC 2.7.1.1, 2.7.1.2
   D-Glucose + ATP ⇌ D-glucose-6-phosphate + ADP + H+  (cytosol)
   Genes: gvg:HMPREF0421_20174 or gvg:HMPREF0421_20897 or pmo:Pmob_0855

4. Dttp:Alpha-D-Glucose-1-Phosphate Thymidylyltransferase, EC 2.7.7.24
   TTP + Glucose-1-phosphate ⇌ PPi + dTDPglucose  (cytosol)
   Genes: gvg:HMPREF0421_20399

5. Dtdp-Glucose 4,6-Dehydratase, EC 4.2.1.46
   dTDPglucose → H2O + dTDP-4-oxo-6-deoxy-D-glucose  (cytosol)
   Genes: gvh:HMPREF9231_1155

6. dTDP-4-dehydro-6-deoxy-D-glucose 3,5-epimerase, EC 5.1.3.13
   dTDP-4-oxo-6-deoxy-D-glucose ⇌ dTDP-4-oxo-L-rhamnose  (cytosol)
   Genes: mhos:CXR34_13810

Genes: gvg:HMPREF0421_20264, gvg:HMPREF0421_20174, gvg:HMPREF0421_20897, pmo:Pmob_0855, gvg:HMPREF0421_20399, gvg:HMPREF0421_20796, mhos:CXR34_13810, gvh:HMPREF9231_1155